Generated from BioCyc Pathway/Genome Database (eriwitt/SBMLComp): superpathway of purine nucleotides de novo biosynthesis II
Organism: an organism or community that the file does not name
7 reactions and 8 genes.
The model file names no subsystems; reactions are grouped by the subsystem or pathway that their identifiers have in BiGG, VMH, KEGG or MetaCyc, so a group may be only a fragment of its pathway.

1. 5-Phospho-D-ribosylamine:glycine ligase (ADP-forming), EC 6.3.4.13
   5-phospho-beta-D-ribosylamine + ATP + glycine -> H+ + ADP + phosphate + N1-(5-phospho-beta-D-ribosyl)glycinamide  (CCO-CYTOSOL)
   Genes: SFUM_RS14300

2. RXN0-747, EC 1.17.4.1
   dADP + an oxidized NrdH glutaredoxin-like protein + H2O <-> ADP + a reduced NrdH glutaredoxin-like protein  (CCO-CYTOSOL)
   Genes: SFUM_RS01325

3. RXN0-748, EC 1.17.4.1
   dGDP + an oxidized NrdH glutaredoxin-like protein + H2O <-> GDP + a reduced NrdH glutaredoxin-like protein  (CCO-CYTOSOL)
   Genes: SFUM_RS01325

4. 5-carboxyamino-1-(5-phospho-D-ribosyl)imidazole carboxymutase, EC 5.4.99.18
   N5-carboxyaminoimidazole ribonucleotide <-> 5-amino-1-(5-phospho-D-ribosyl)imidazole-4-carboxylate  (CCO-CYTOSOL)
   Genes: SFUM_RS22785

5. 2-(Formamido)-N1-(5-phosphoribosyl)acetamidine cyclo-ligase, EC 6.3.3.1
   ATP + 2-(formamido)-N1-(5-phospho-beta-D-ribosyl)acetamidine -> H+ + ADP + phosphate + 5-amino-1-(5-phospho-beta-D-ribosyl)imidazole  (CCO-CYTOSOL)
   Genes: SFUM_RS16945

6. 5'-Phosphoribosylformylglycinamide:L-glutamine amido-ligase, EC 6.3.5.3
   ATP + N2-formyl-N1-(5-phospho-beta-D-ribosyl)glycinamide + L-glutamine + H2O -> H+ + L-glutamate + ADP + phosphate + 2-(formamido)-N1-(5-phospho-beta-D-ribosyl)acetamidine  (CCO-CYTOSOL)
   Genes: (SFUM_RS02215) or (SFUM_RS02210)

7. 5-Phosphoribosylamine:pyrophosphate phosphoribosyltransferase, EC 2.4.2.14
   5-phospho-beta-D-ribosylamine + diphosphate + L-glutamate <-> 5-phospho-alpha-D-ribose 1-diphosphate + L-glutamine + H2O  (CCO-CYTOSOL)
   Genes: (SFUM_RS00045) or (SFUM_RS01370)